Glycerophospholipid metabolism in Bilophila wadsworthia ATCC 49260
Subsystem of EMBL GEMs Bilophila wadsworthia ATCC 49260, a genome-scale metabolic model of Bilophila wadsworthia ATCC 49260. It holds 123 reactions and 15 genes.
The model file names no subsystems; reactions are grouped by the subsystem or pathway that their identifiers have in BiGG, VMH, KEGG or MetaCyc, so a group may be only a fragment of its pathway.

1. 2-acyl-glycerophospho-ethanolamine acyltransferase (n-C16:0), EC 2.3.1.40
   2-Acyl-sn-glycero-3-phosphoethanolamine (n-C16:0) + ATP + Hexadecanoate (n-C16:0) -> AMP + Phosphatidylethanolamine (dihexadecanoyl, n-C16:0) + Diphosphate  (cytosol)
   Genes: WP_029435055.1

2. 2-acyl-glycerophospho-ethanolamine acyltransferase (n-C18:0), EC 2.3.1.40
   2-Acyl-sn-glycero-3-phosphoethanolamine (n-C18:0) + ATP + Octadecanoate (n-C18:0) -> AMP + Phosphatidylethanolamine (dioctadecanoyl, n-C18:0) + Diphosphate  (cytosol)
   Genes: WP_029435055.1

3. Acyl-(acyl carrier protein):phosphate acyltransferase (C12:0)
   Dodecanoyl-ACP (n-C12:0ACP) + H+ + Phosphate -> Acyl carrier protein + Dodecanoly-phosphate (n-C12:0)  (cytosol)
   Genes: plsX [WP_005025808_1]

4. Acyl-phosphate:glycerol-3-phosphate acyltransferase (C12:0)
   Dodecanoly-phosphate (n-C12:0) + Glycerol 3-phosphate -> 1-dodecanoyl-sn-glycerol 3-phosphate + H+ + Phosphate  (cytosol)
   Genes: WP_005025493.1

5. 1-tetradecanoyl-sn-glycerol 3-phosphate O-acyltransferase (n-C12:0), EC 2.3.1.51
   1-dodecanoyl-sn-glycerol 3-phosphate + Dodecanoyl-ACP (n-C12:0ACP) -> Acyl carrier protein + 1,2-didodecanoyl-sn-glycerol 3-phosphate  (cytosol)
   Genes: WP_029435540.1

6. CDP-diacylglycerol synthetase (n-C12:0), EC 2.7.7.41
   CTP + H+ + 1,2-didodecanoyl-sn-glycerol 3-phosphate -> CDP-1,2-didodecanoylglycerol + Diphosphate  (cytosol)
   Genes: WP_005025521.1 or WP_051643907.1

7. Phosphatidylglycerol synthase (n-C12:0), EC 2.7.8.5
   CDP-1,2-didodecanoylglycerol + Glycerol 3-phosphate -> CMP + H+ + Phosphatidylglycerophosphate (didodecanoyl, n-C12:0)  (cytosol)
   Genes: WP_005026680.1

8. Phosphatidylglycerol phosphate phosphatase (n-C14:0), EC 3.1.3.27
   H2O + Phosphatidylglycerophosphate (didodecanoyl, n-C12:0) -> Phosphatidylglycerol (didodecanoyl, n-C12:0) + Phosphate  (cytosol)
   Genes: WP_029434939.1

9. Phosphatidylserine syntase (n-C12:0), EC 2.7.8.8
   CDP-1,2-didodecanoylglycerol + L-Serine -> CMP + H+ + Phosphatidylserine (didodecanoyl, n-C12:0)  (cytosol)
   Genes: pssA [WP_005028037_1]

10. Phosphatidylserine decarboxylase (n-C12:0), EC 4.1.1.65
   H+ + Phosphatidylserine (didodecanoyl, n-C12:0) -> CO2 + Phosphatidylethanolamine (didodecanoyl, n-C12:0)  (cytosol)
   Genes: WP_005028038.1

11. Phosphatidate phosphatase (n-C12:0)
   H2O + 1,2-didodecanoyl-sn-glycerol 3-phosphate -> 1,2-Diacyl-sn-glycerol (didodecanoyl, n-C12:0) + Phosphate  (cytosol)

12. Diacylglycerol kinase (n-C12:0)
   1,2-Diacyl-sn-glycerol (didodecanoyl, n-C12:0) + ATP -> ADP + H+ + 1,2-didodecanoyl-sn-glycerol 3-phosphate  (cytosol)
   Genes: WP_029436738.1

13. Acyl-(acyl carrier protein):phosphate acyltransferase (C14:0)
   H+ + Myristoyl-ACP (n-C14:0ACP) + Phosphate -> Acyl carrier protein + Tetradecanoyl-phosphate (n-C14:0)  (cytosol)
   Genes: plsX [WP_005025808_1]

14. Acyl-phosphate:glycerol-3-phosphate acyltransferase (C14:0)
   Glycerol 3-phosphate + Tetradecanoyl-phosphate (n-C14:0) -> 1-tetradecanoyl-sn-glycerol 3-phosphate + H+ + Phosphate  (cytosol)
   Genes: WP_005025493.1

15. 1-tetradecanoyl-sn-glycerol 3-phosphate O-acyltransferase (n-C14:0), EC 2.3.1.51
   1-tetradecanoyl-sn-glycerol 3-phosphate + Myristoyl-ACP (n-C14:0ACP) -> Acyl carrier protein + 1,2-ditetradecanoyl-sn-glycerol 3-phosphate  (cytosol)
   Genes: WP_029435540.1

16. CDP-diacylglycerol synthetase (n-C14:0), EC 2.7.7.41
   CTP + H+ + 1,2-ditetradecanoyl-sn-glycerol 3-phosphate -> CDP-1,2-ditetradecanoylglycerol + Diphosphate  (cytosol)
   Genes: WP_005025521.1 or WP_051643907.1

17. Phosphatidylglycerol synthase (n-C14:0)
   CDP-1,2-ditetradecanoylglycerol + Glycerol 3-phosphate -> CMP + H+ + Phosphatidylglycerophosphate (ditetradecanoyl, n-C14:0)  (cytosol)
   Genes: WP_005026680.1

18. Phosphatidylglycerol phosphate phosphatase (n-C14:0)
   H2O + Phosphatidylglycerophosphate (ditetradecanoyl, n-C14:0) -> Phosphatidylglycerol (ditetradecanoyl, n-C14:0) + Phosphate  (cytosol)
   Genes: WP_029434939.1

19. Phosphatidylserine syntase (n-C14:0)
   CDP-1,2-ditetradecanoylglycerol + L-Serine -> CMP + H+ + Phosphatidylserine (ditetradecanoyl, n-C14:0)  (cytosol)
   Genes: pssA [WP_005028037_1]

20. Phosphatidylserine decarboxylase (n-C14:0)
   H+ + Phosphatidylserine (ditetradecanoyl, n-C14:0) -> CO2 + Phosphatidylethanolamine (ditetradecanoyl, n-C14:0)  (cytosol)
   Genes: WP_005028038.1

21. Acyl-(acyl carrier protein):phosphate acyltransferase (C14:1)
   H+ + Phosphate + Cis-tetradec-7-enoyl-[acyl-carrier protein] (n-C14:1) -> Acyl carrier protein + Tetradecanoyl-phosphate (n-C14:1)  (cytosol)
   Genes: plsX [WP_005025808_1]

22. Acyl-phosphate:glycerol-3-phosphate acyltransferase (C14:1)
   Glycerol 3-phosphate + Tetradecanoyl-phosphate (n-C14:1) -> 1-tetradec-7-enoyl-sn-glycerol 3-phosphate + H+ + Phosphate  (cytosol)
   Genes: WP_005025493.1

23. 1-tetradec-7-enoyl-sn-glycerol 3-phosphate O-acyltransferase (n-C14:1), EC 2.3.1.51
   1-tetradec-7-enoyl-sn-glycerol 3-phosphate + Cis-tetradec-7-enoyl-[acyl-carrier protein] (n-C14:1) -> Acyl carrier protein + 1,2-ditetradec-7-enoyl-sn-glycerol 3-phosphate  (cytosol)
   Genes: WP_029435540.1

24. CDP-diacylglycerol synthetase (n-C14:1), EC 2.7.7.41
   CTP + H+ + 1,2-ditetradec-7-enoyl-sn-glycerol 3-phosphate -> CDP-1,2-ditetradec-7-enoylglycerol + Diphosphate  (cytosol)
   Genes: WP_005025521.1

25. Phosphatidylglycerol synthase (n-C14:1)
   CDP-1,2-ditetradec-7-enoylglycerol + Glycerol 3-phosphate -> CMP + H+ + Phosphatidylglycerophosphate (ditetradec-7-enoyl, n-C14:1)  (cytosol)
   Genes: WP_005026680.1

26. Phosphatidylglycerol phosphate phosphatase (n-C14:1)
   H2O + Phosphatidylglycerophosphate (ditetradec-7-enoyl, n-C14:1) -> Phosphatidylglycerol (ditetradec-7-enoyl, n-C14:1) + Phosphate  (cytosol)
   Genes: WP_029434939.1

27. Phosphatidylserine syntase (n-C14:1)
   CDP-1,2-ditetradec-7-enoylglycerol + L-Serine -> CMP + H+ + Phosphatidylserine (ditetradec-7-enoyl, n-C14:1)  (cytosol)
   Genes: pssA [WP_005028037_1]

28. Phosphatidylserine decarboxylase (n-C14:1)
   H+ + Phosphatidylserine (ditetradec-7-enoyl, n-C14:1) -> CO2 + Phosphatidylethanolamine (ditetradec-7-enoyl, n-C14:1)  (cytosol)
   Genes: WP_005028038.1

29. Phosphatidate phosphatase (n-C14:1)
   H2O + 1,2-ditetradec-7-enoyl-sn-glycerol 3-phosphate -> 1,2-Diacyl-sn-glycerol (ditetradec-7-enoyl, n-C14:1) + Phosphate  (cytosol)

30. Diacylglycerol kinase (n-C14:1)
   1,2-Diacyl-sn-glycerol (ditetradec-7-enoyl, n-C14:1) + ATP -> ADP + H+ + 1,2-ditetradec-7-enoyl-sn-glycerol 3-phosphate  (cytosol)
   Genes: WP_029436738.1

31. Acyl-(acyl carrier protein):phosphate acyltransferase (C16:0)
   H+ + Palmitoyl-ACP (n-C16:0ACP) + Phosphate -> Acyl carrier protein + Hexadecanoyl-phosphate (n-C16:0)  (cytosol)
   Genes: plsX [WP_005025808_1]

32. Acyl-phosphate:glycerol-3-phosphate acyltransferase (C16:0)
   Glycerol 3-phosphate + Hexadecanoyl-phosphate (n-C16:0) -> 1-hexadecanoyl-sn-glycerol 3-phosphate + H+ + Phosphate  (cytosol)
   Genes: WP_005025493.1

33. 1-hexadecanoyl-sn-glycerol 3-phosphate O-acyltransferase (n-C16:0), EC 2.3.1.51
   1-hexadecanoyl-sn-glycerol 3-phosphate + Palmitoyl-ACP (n-C16:0ACP) -> Acyl carrier protein + 1,2-dihexadecanoyl-sn-glycerol 3-phosphate  (cytosol)
   Genes: WP_029435540.1

34. CDP-diacylglycerol synthetase (n-C16:0), EC 2.7.7.41
   CTP + H+ + 1,2-dihexadecanoyl-sn-glycerol 3-phosphate -> CDP-1,2-dihexadecanoylglycerol + Diphosphate  (cytosol)
   Genes: WP_005025521.1 or WP_051643907.1

35. Phosphatidylglycerol synthase (n-C16:0), EC 2.7.8.5
   CDP-1,2-dihexadecanoylglycerol + Glycerol 3-phosphate -> CMP + H+ + Phosphatidylglycerophosphate (dihexadecanoyl, n-C16:0)  (cytosol)
   Genes: WP_005026680.1

36. Phosphatidylglycerol phosphate phosphatase (n-C16:0), EC 3.1.3.27
   H2O + Phosphatidylglycerophosphate (dihexadecanoyl, n-C16:0) -> Phosphatidylglycerol (dihexadecanoyl, n-C16:0) + Phosphate  (cytosol)
   Genes: WP_029434939.1

37. Phosphatidylserine syntase (n-C16:0), EC 2.7.8.8
   CDP-1,2-dihexadecanoylglycerol + L-Serine -> CMP + H+ + Phosphatidylserine (dihexadecanoyl, n-C16:0)  (cytosol)
   Genes: pssA [WP_005028037_1]

38. Phosphatidylserine decarboxylase (n-C16:0), EC 4.1.1.65
   H+ + Phosphatidylserine (dihexadecanoyl, n-C16:0) -> CO2 + Phosphatidylethanolamine (dihexadecanoyl, n-C16:0)  (cytosol)
   Genes: WP_005028038.1

39. Acyl-(acyl carrier protein):phosphate acyltransferase (C16:1)
   H+ + Cis-hexadec-9-enoyl-[acyl-carrier protein] (n-C16:1) + Phosphate -> Acyl carrier protein + Hexadecanoyl-phosphate (n-C16:1)  (cytosol)
   Genes: plsX [WP_005025808_1]

40. Acyl-phosphate:glycerol-3-phosphate acyltransferase (C16:1)
   Glycerol 3-phosphate + Hexadecanoyl-phosphate (n-C16:1) -> 1-hexadec-9-enoyl-sn-glycerol 3-phosphate + H+ + Phosphate  (cytosol)
   Genes: WP_005025493.1

41. 1-hexadec-7-enoyl-sn-glycerol 3-phosphate O-acyltransferase (n-C16:1), EC 2.3.1.51
   1-hexadec-9-enoyl-sn-glycerol 3-phosphate + Cis-hexadec-9-enoyl-[acyl-carrier protein] (n-C16:1) -> Acyl carrier protein + 1,2-dihexadec-9-enoyl-sn-glycerol 3-phosphate  (cytosol)
   Genes: WP_029435540.1

42. CDP-diacylglycerol synthetase (n-C16:1), EC 2.7.7.41
   CTP + H+ + 1,2-dihexadec-9-enoyl-sn-glycerol 3-phosphate -> CDP-1,2-dihexadec-9-enoylglycerol + Diphosphate  (cytosol)
   Genes: WP_005025521.1 or WP_051643907.1

43. Phosphatidylglycerol synthase (n-C16:1), EC 2.7.8.5
   CDP-1,2-dihexadec-9-enoylglycerol + Glycerol 3-phosphate -> CMP + H+ + Phosphatidylglycerophosphate (dihexadec-9-enoyl, n-C16:1)  (cytosol)
   Genes: WP_005026680.1

44. Phosphatidylglycerol phosphate phosphatase (n-C16:1), EC 3.1.3.27
   H2O + Phosphatidylglycerophosphate (dihexadec-9-enoyl, n-C16:1) -> Phosphatidylglycerol (dihexadec-9-enoyl, n-C16:1) + Phosphate  (cytosol)
   Genes: WP_029434939.1

45. Phosphatidylserine syntase (n-C16:1), EC 2.7.8.8
   CDP-1,2-dihexadec-9-enoylglycerol + L-Serine -> CMP + H+ + Phosphatidylserine (dihexadec-9-enoyl, n-C16:1)  (cytosol)
   Genes: pssA [WP_005028037_1]

46. Phosphatidylserine decarboxylase (n-C16:1), EC 4.1.1.65
   H+ + Phosphatidylserine (dihexadec-9-enoyl, n-C16:1) -> CO2 + Phosphatidylethanolamine (dihexadec-9enoyl, n-C16:1)  (cytosol)
   Genes: WP_005028038.1

47. Acyl-(acyl carrier protein):phosphate acyltransferase (C18:0)
   H+ + Octadecanoyl-ACP (n-C18:0ACP) + Phosphate -> Acyl carrier protein + Octadecanoyl-phosphate (n-C18:0)  (cytosol)
   Genes: plsX [WP_005025808_1]

48. Acyl-phosphate:glycerol-3-phosphate acyltransferase (C18:0)
   Glycerol 3-phosphate + Octadecanoyl-phosphate (n-C18:0) -> 1-octadecanoyl-sn-glycerol 3-phosphate + H+ + Phosphate  (cytosol)
   Genes: WP_005025493.1

49. 1-octadecanoyl-sn-glycerol 3-phosphate O-acyltransferase (n-C18:0), EC 2.3.1.51
   1-octadecanoyl-sn-glycerol 3-phosphate + Octadecanoyl-ACP (n-C18:0ACP) -> Acyl carrier protein + 1,2-dioctadecanoyl-sn-glycerol 3-phosphate  (cytosol)
   Genes: WP_029435540.1

50. CDP-diacylglycerol synthetase (n-C18:0), EC 2.7.7.41
   CTP + H+ + 1,2-dioctadecanoyl-sn-glycerol 3-phosphate -> CDP-1,2-dioctadecanoylglycerol + Diphosphate  (cytosol)
   Genes: WP_005025521.1 or WP_051643907.1

51. Phosphatidylglycerol synthase (n-C18:0), EC 2.7.8.5
   CDP-1,2-dioctadecanoylglycerol + Glycerol 3-phosphate -> CMP + H+ + Phosphatidylglycerophosphate (dioctadecanoyl, n-C18:0)  (cytosol)
   Genes: WP_005026680.1

52. Phosphatidylglycerol phosphate phosphatase (n-C18:0), EC 3.1.3.27
   H2O + Phosphatidylglycerophosphate (dioctadecanoyl, n-C18:0) -> Phosphatidylglycerol (dioctadecanoyl, n-C18:0) + Phosphate  (cytosol)
   Genes: WP_029434939.1

53. Phosphatidylserine syntase (n-C18:0), EC 2.7.8.8
   CDP-1,2-dioctadecanoylglycerol + L-Serine -> CMP + H+ + Phosphatidylserine (dioctadecanoyl, n-C18:0)  (cytosol)
   Genes: pssA [WP_005028037_1]

54. Phosphatidylserine decarboxylase (n-C18:0), EC 4.1.1.65
   H+ + Phosphatidylserine (dioctadecanoyl, n-C18:0) -> CO2 + Phosphatidylethanolamine (dioctadecanoyl, n-C18:0)  (cytosol)
   Genes: WP_005028038.1

55. Phosphatidate phosphatase (n-C18:0)
   H2O + 1,2-dioctadecanoyl-sn-glycerol 3-phosphate -> 1,2-Diacyl-sn-glycerol (dioctadecanoyl, n-C18:0) + Phosphate  (cytosol)

56. Diacylglycerol kinase (n-C18:0)
   1,2-Diacyl-sn-glycerol (dioctadecanoyl, n-C18:0) + ATP -> ADP + H+ + 1,2-dioctadecanoyl-sn-glycerol 3-phosphate  (cytosol)
   Genes: WP_029436738.1

57. Acyl-(acyl carrier protein):phosphate acyltransferase (C18:1)
   H+ + Cis-octadec-11-enoyl-[acyl-carrier protein] (n-C18:1) + Phosphate -> Acyl carrier protein + Octadecanoyl-phosphate (n-C18:1)  (cytosol)
   Genes: plsX [WP_005025808_1]

58. Acyl-phosphate:glycerol-3-phosphate acyltransferase (C18:1)
   Glycerol 3-phosphate + Octadecanoyl-phosphate (n-C18:1) -> 1-octadec-11-enoyl-sn-glycerol 3-phosphate + H+ + Phosphate  (cytosol)
   Genes: WP_005025493.1

59. 1-octadec-7-enoyl-sn-glycerol 3-phosphate O-acyltransferase (n-C18:1), EC 2.3.1.51
   1-octadec-11-enoyl-sn-glycerol 3-phosphate + Cis-octadec-11-enoyl-[acyl-carrier protein] (n-C18:1) -> Acyl carrier protein + 1,2-dioctadec-11-enoyl-sn-glycerol 3-phosphate  (cytosol)
   Genes: WP_029435540.1

60. CDP-diacylglycerol synthetase (n-C18:1), EC 2.7.7.41
   CTP + H+ + 1,2-dioctadec-11-enoyl-sn-glycerol 3-phosphate -> CDP-1,2-dioctadec-11-enoylglycerol + Diphosphate  (cytosol)
   Genes: WP_005025521.1 or WP_051643907.1

61. Phosphatidylglycerol synthase (n-C18:1), EC 2.7.8.5
   CDP-1,2-dioctadec-11-enoylglycerol + Glycerol 3-phosphate -> CMP + H+ + Phosphatidylglycerophosphate (dioctadec-11-enoyl, n-C18:1)  (cytosol)
   Genes: WP_005026680.1

62. Phosphatidylglycerol phosphate phosphatase (n-C18:1), EC 3.1.3.27
   H2O + Phosphatidylglycerophosphate (dioctadec-11-enoyl, n-C18:1) -> Phosphatidylglycerol (dioctadec-11-enoyl, n-C18:1) + Phosphate  (cytosol)
   Genes: WP_029434939.1

63. Phosphatidylserine syntase (n-C18:1), EC 2.7.8.8
   CDP-1,2-dioctadec-11-enoylglycerol + L-Serine -> CMP + H+ + Phosphatidylserine (dioctadec-11-enoyl, n-C18:1)  (cytosol)
   Genes: pssA [WP_005028037_1]

64. Phosphatidylserine decarboxylase (n-C18:1), EC 4.1.1.65
   H+ + Phosphatidylserine (dioctadec-11-enoyl, n-C18:1) -> CO2 + Phosphatidylethanolamine (dioctadec-11-enoyl, n-C18:1)  (cytosol)
   Genes: WP_005028038.1

65. Phosphatidate phosphatase (n-C18:1)
   H2O + 1,2-dioctadec-11-enoyl-sn-glycerol 3-phosphate -> 1,2-Diacyl-sn-glycerol (dioctadec-11-enoyl, n-C18:1) + Phosphate  (cytosol)

66. Diacylglycerol kinase (n-C18:1)
   1,2-Diacyl-sn-glycerol (dioctadec-11-enoyl, n-C18:1) + ATP -> ADP + H+ + 1,2-dioctadec-11-enoyl-sn-glycerol 3-phosphate  (cytosol)
   Genes: WP_029436738.1

67. Diacylglycerol kinase (n-C16:1)
   1,2-Diacyl-sn-glycerol (dihexadec-9-enoyl, n-C16:1) + ATP -> ADP + H+ + 1,2-dihexadec-9-enoyl-sn-glycerol 3-phosphate  (cytosol)
   Genes: WP_029436738.1

68. Glycerophosphodiester phosphodiesterase (Glycerophosphocholine), EC 3.1.4.46
   Sn-Glycero-3-phosphocholine + H2O -> Choline + Glycerol 3-phosphate + H+  (cytosol)
   Genes: WP_005024889.1

69. Glycerol-3-phosphate dehydrogenase (NAD), EC 1.1.1.94
   Glycerol 3-phosphate + NAD+ <-> Dihydroxyacetone phosphate + H+ + NADH  (cytosol)
   Genes: WP_029436021.1

70. Glycerophosphodiester phosphodiesterase (Glycerophosphoethanolamine), EC 3.1.4.46
   Sn-Glycero-3-phosphoethanolamine + H2O -> Ethanolamine + Glycerol 3-phosphate + H+  (cytosol)
   Genes: WP_005024889.1

71. Glycerophosphodiester phosphodiesterase (Glycerophosphoglycerol), EC 3.1.4.46
   Glycerophosphoglycerol + H2O -> Glycerol + Glycerol 3-phosphate + H+  (cytosol)
   Genes: WP_005024889.1

72. Phosphatidylglycerol phosphate phosphatase (periplasm, n-C14:0), EC 3.1.3.27
   H2O + Phosphatidylglycerophosphate (didodecanoyl, n-C12:0) -> Phosphatidylglycerol (didodecanoyl, n-C12:0) + Phosphate  (periplasm)
   Genes: WP_029434939.1

73. Cardiolipin synthase (periplasmic, n-C12:0)
   2 Phosphatidylglycerol (didodecanoyl, n-C12:0) <-> Cardiolipin (tetradodecanoyl, n-C12:0) + Glycerol  (periplasm)
   Genes: WP_029435220.1

74. Cardiolipin hydrolase (periplasm, n-C12:0)
   Cardiolipin (tetradodecanoyl, n-C12:0) + H2O -> H+ + 1,2-didodecanoyl-sn-glycerol 3-phosphate + Phosphatidylglycerol (didodecanoyl, n-C12:0)  (periplasm)

75. Phospholipase A2 (phosphatidate, n-C12:0) (periplasm), EC 3.1.1.4
   H2O + 1,2-didodecanoyl-sn-glycerol 3-phosphate -> 1-dodecanoyl-sn-glycerol 3-phosphate + Dodecanoate (n-C12:0) + H+  (periplasm)

76. Lysophospholipase L1 (2-acylglycerophosphotidate, n-C12:0) (periplasm), EC 3.1.1.5
   1-dodecanoyl-sn-glycerol 3-phosphate + H2O -> Dodecanoate (n-C12:0) + Glycerol 3-phosphate + H+  (periplasm)
   Genes: WP_009369175.1

77. Cardiolipin synthase (periplasmic, n-C14:0)
   2 Phosphatidylglycerol (ditetradecanoyl, n-C14:0) <-> Cardiolipin (tetratetradecanoyl, n-C14:0) + Glycerol  (periplasm)
   Genes: WP_029435220.1

78. Cardiolipin hydrolase (periplasm, n-C14:0)
   Cardiolipin (tetratetradecanoyl, n-C14:0) + H2O -> H+ + 1,2-ditetradecanoyl-sn-glycerol 3-phosphate + Phosphatidylglycerol (ditetradecanoyl, n-C14:0)  (periplasm)

79. Phospholipase A2 (phosphatidate, n-C14:0) (periplasm), EC 3.1.1.4
   H2O + 1,2-ditetradecanoyl-sn-glycerol 3-phosphate -> 1-tetradecanoyl-sn-glycerol 3-phosphate + H+ + Tetradecanoate (n-C14:0)  (periplasm)

80. Lysophospholipase L1 (2-acylglycerophosphotidate, n-C14:0) (periplasm), EC 3.1.1.5
   1-tetradecanoyl-sn-glycerol 3-phosphate + H2O -> Glycerol 3-phosphate + H+ + Tetradecanoate (n-C14:0)  (periplasm)
   Genes: WP_009369175.1

81. Cardiolipin synthase (periplasmic, n-C14:1)
   2 Phosphatidylglycerol (ditetradec-7-enoyl, n-C14:1) <-> Cardiolipin (tetratetradec-7-enoyl, n-C14:1) + Glycerol  (periplasm)
   Genes: WP_029435220.1

82. Cardiolipin hydrolase (periplasm, n-C14:1)
   Cardiolipin (tetratetradec-7-enoyl, n-C14:1) + H2O -> H+ + 1,2-ditetradec-7-enoyl-sn-glycerol 3-phosphate + Phosphatidylglycerol (ditetradec-7-enoyl, n-C14:1)  (periplasm)

83. Phospholipase A2 (phosphatidate, n-C14:1) (periplasm), EC 3.1.1.4
   H2O + 1,2-ditetradec-7-enoyl-sn-glycerol 3-phosphate -> 1-tetradec-7-enoyl-sn-glycerol 3-phosphate + H+ + Tetradecenoate (n-C14:1)  (periplasm)

84. Lysophospholipase L1 (2-acylglycerophosphotidate, n-C14:1) (periplasm), EC 3.1.1.5
   1-tetradec-7-enoyl-sn-glycerol 3-phosphate + H2O -> Glycerol 3-phosphate + H+ + Tetradecenoate (n-C14:1)  (periplasm)
   Genes: WP_009369175.1

85. Cardiolipin synthase (periplasmic, n-C16:0)
   2 Phosphatidylglycerol (dihexadecanoyl, n-C16:0) <-> Cardiolipin (tetrahexadecanoyl, n-C16:0) + Glycerol  (periplasm)
   Genes: WP_029435220.1

86. Cardiolipin hydrolase (periplasm, n-C16:0)
   Cardiolipin (tetrahexadecanoyl, n-C16:0) + H2O -> H+ + 1,2-dihexadecanoyl-sn-glycerol 3-phosphate + Phosphatidylglycerol (dihexadecanoyl, n-C16:0)  (periplasm)

87. Phospholipase A2 (phosphatidate, n-C16:0) (periplasm), EC 3.1.1.4
   H2O + 1,2-dihexadecanoyl-sn-glycerol 3-phosphate -> 1-hexadecanoyl-sn-glycerol 3-phosphate + H+ + Hexadecanoate (n-C16:0)  (periplasm)

88. Lysophospholipase L1 (2-acylglycerophosphotidate, n-C16:0) (periplasm), EC 3.1.1.5
   1-hexadecanoyl-sn-glycerol 3-phosphate + H2O -> Glycerol 3-phosphate + H+ + Hexadecanoate (n-C16:0)  (periplasm)
   Genes: WP_009369175.1

89. Phospholipase A2 (phosphatidylglycerol, n-C16:0) (periplasm)
   H2O + Phosphatidylglycerol (dihexadecanoyl, n-C16:0) -> 1-Acyl-sn-glycero-3-phosphoglycerol (n-C16:0) + H+ + Hexadecanoate (n-C16:0)  (periplasm)

90. Lysophospholipase L1 (2-acylglycerophosphoglycerol, n-C16:0) (periplasm)
   1-Acyl-sn-glycero-3-phosphoglycerol (n-C16:0) + H2O -> Glycerophosphoglycerol + H+ + Hexadecanoate (n-C16:0)  (periplasm)
   Genes: WP_009369175.1

91. Cardiolipin synthase (periplasmic, n-C16:1)
   2 Phosphatidylglycerol (dihexadec-9-enoyl, n-C16:1) <-> Cardiolipin (tetrahexadec-9-enoyl, n-C16:1) + Glycerol  (periplasm)
   Genes: WP_029435220.1

92. Cardiolipin hydrolase (periplasm, n-C16:1)
   Cardiolipin (tetrahexadec-9-enoyl, n-C16:1) + H2O -> H+ + 1,2-dihexadec-9-enoyl-sn-glycerol 3-phosphate + Phosphatidylglycerol (dihexadec-9-enoyl, n-C16:1)  (periplasm)

93. Phosphatidate phosphatase (periplasmic, n-C16:1)
   H2O + 1,2-dihexadec-9-enoyl-sn-glycerol 3-phosphate -> 1,2-Diacyl-sn-glycerol (dihexadec-9-enoyl, n-C16:1) + Phosphate  (periplasm)

94. Phospholipase A2 (phosphatidate, n-C16:1) (periplasm)
   H2O + 1,2-dihexadec-9-enoyl-sn-glycerol 3-phosphate -> 1-hexadec-9-enoyl-sn-glycerol 3-phosphate + H+ + Hexadecenoate (n-C16:1)  (periplasm)

95. Lysophospholipase L1 (2-acylglycerophosphotidate, n-C16:1) (periplasm)
   1-hexadec-9-enoyl-sn-glycerol 3-phosphate + H2O -> Glycerol 3-phosphate + H+ + Hexadecenoate (n-C16:1)  (periplasm)
   Genes: WP_009369175.1

96. Cardiolipin synthase (periplasmic, n-C18:0)
   2 Phosphatidylglycerol (dioctadecanoyl, n-C18:0) <-> Cardiolipin (tetraoctadecanoyl, n-C18:0) + Glycerol  (periplasm)
   Genes: WP_029435220.1

97. Cardiolipin hydrolase (periplasm, n-C18:0)
   Cardiolipin (tetraoctadecanoyl, n-C18:0) + H2O -> H+ + 1,2-dioctadecanoyl-sn-glycerol 3-phosphate + Phosphatidylglycerol (dioctadecanoyl, n-C18:0)  (periplasm)

98. Phospholipase A2 (phosphatidate, n-C18:0) (periplasm), EC 3.1.1.4
   H2O + 1,2-dioctadecanoyl-sn-glycerol 3-phosphate -> 1-octadecanoyl-sn-glycerol 3-phosphate + H+ + Octadecanoate (n-C18:0)  (periplasm)

99. Lysophospholipase L1 (2-acylglycerophosphotidate, n-C18:0) (periplasm), EC 3.1.1.5
   1-octadecanoyl-sn-glycerol 3-phosphate + H2O -> Glycerol 3-phosphate + H+ + Octadecanoate (n-C18:0)  (periplasm)
   Genes: WP_009369175.1

100. Cardiolipin synthase (periplasmic, n-C18:1)
   2 Phosphatidylglycerol (dioctadec-11-enoyl, n-C18:1) <-> Cardiolipin (tetraoctadec-11-enoyl, n-C18:1) + Glycerol  (periplasm)
   Genes: WP_029435220.1

101. Cardiolipin hydrolase (periplasm, n-C18:1)
   Cardiolipin (tetraoctadec-11-enoyl, n-C18:1) + H2O -> H+ + 1,2-dioctadec-11-enoyl-sn-glycerol 3-phosphate + Phosphatidylglycerol (dioctadec-11-enoyl, n-C18:1)  (periplasm)

102. Phospholipase A2 (phosphatidate, n-C18:1) (periplasm)
   H2O + 1,2-dioctadec-11-enoyl-sn-glycerol 3-phosphate -> 1-octadec-11-enoyl-sn-glycerol 3-phosphate + H+ + Octadecenoate (n-C18:1)  (periplasm)

103. Lysophospholipase L1 (2-acylglycerophosphotidate, n-C18:1) (periplasm)
   1-octadec-11-enoyl-sn-glycerol 3-phosphate + H2O -> Glycerol 3-phosphate + H+ + Octadecenoate (n-C18:1)  (periplasm)
   Genes: WP_009369175.1

104. Phosphatidylglycerol phosphate phosphatase (periplasm, n-C14:0)
   H2O + Phosphatidylglycerophosphate (ditetradecanoyl, n-C14:0) -> Phosphatidylglycerol (ditetradecanoyl, n-C14:0) + Phosphate  (periplasm)
   Genes: WP_029434939.1

105. Phosphatidylglycerol phosphate phosphatase (periplasm, n-C14:1)
   H2O + Phosphatidylglycerophosphate (ditetradec-7-enoyl, n-C14:1) -> Phosphatidylglycerol (ditetradec-7-enoyl, n-C14:1) + Phosphate  (periplasm)
   Genes: WP_029434939.1

106. Phosphatidylglycerol phosphate phosphatase (periplasm, n-C16:0), EC 3.1.3.27
   H2O + Phosphatidylglycerophosphate (dihexadecanoyl, n-C16:0) -> Phosphatidylglycerol (dihexadecanoyl, n-C16:0) + Phosphate  (periplasm)
   Genes: WP_029434939.1

107. Phosphatidylglycerol phosphate phosphatase (periplasm, n-C16:1), EC 3.1.3.27
   H2O + Phosphatidylglycerophosphate (dihexadec-9-enoyl, n-C16:1) -> Phosphatidylglycerol (dihexadec-9-enoyl, n-C16:1) + Phosphate  (periplasm)
   Genes: WP_029434939.1

108. Phosphatidylglycerol phosphate phosphatase (periplasm, n-C18:0), EC 3.1.3.27
   H2O + Phosphatidylglycerophosphate (dioctadecanoyl, n-C18:0) -> Phosphatidylglycerol (dioctadecanoyl, n-C18:0) + Phosphate  (periplasm)
   Genes: WP_029434939.1

109. Phosphatidylglycerol phosphate phosphatase (periplasm, n-C18:1), EC 3.1.3.27
   H2O + Phosphatidylglycerophosphate (dioctadec-11-enoyl, n-C18:1) -> Phosphatidylglycerol (dioctadec-11-enoyl, n-C18:1) + Phosphate  (periplasm)
   Genes: WP_029434939.1

110. Phospholipase A2 (phosphatidylethanolamine, n-C12:0) (periplasm)
   H2O + Phosphatidylethanolamine (didodecanoyl, n-C12:0) -> 1-Acyl-sn-glycero-3-phosphoethanolamine (n-C12:0) + Dodecanoate (n-C12:0) + H+  (periplasm)

111. Lysophospholipase L1 (2-acylglycerophosphoethanolamine, n-C12:0) (periplasm)
   1-Acyl-sn-glycero-3-phosphoethanolamine (n-C12:0) + H2O -> Dodecanoate (n-C12:0) + Sn-Glycero-3-phosphoethanolamine + H+  (periplasm)
   Genes: WP_009369175.1

112. Phospholipase A2 (phosphatidylethanolamine, n-C14:0) (periplasm)
   H2O + Phosphatidylethanolamine (ditetradecanoyl, n-C14:0) -> 1-Acyl-sn-glycero-3-phosphoethanolamine (n-C14:0) + H+ + Tetradecanoate (n-C14:0)  (periplasm)

113. Lysophospholipase L1 (2-acylglycerophosphoethanolamine, n-C14:0) (periplasm)
   1-Acyl-sn-glycero-3-phosphoethanolamine (n-C14:0) + H2O -> Sn-Glycero-3-phosphoethanolamine + H+ + Tetradecanoate (n-C14:0)  (periplasm)
   Genes: WP_009369175.1

114. Phospholipase A2 (phosphatidylethanolamine, n-C14:1) (periplasm)
   H2O + Phosphatidylethanolamine (ditetradec-7-enoyl, n-C14:1) -> 1-Acyl-sn-glycero-3-phosphoethanolamine (n-C14:1) + H+ + Tetradecenoate (n-C14:1)  (periplasm)

115. Lysophospholipase L1 (2-acylglycerophosphoethanolamine, n-C14:1) (periplasm)
   1-Acyl-sn-glycero-3-phosphoethanolamine (n-C14:1) + H2O -> Sn-Glycero-3-phosphoethanolamine + H+ + Tetradecenoate (n-C14:1)  (periplasm)
   Genes: WP_009369175.1

116. Phospholipase A2 (phosphatidylethanolamine, n-C16:0) (periplasm)
   H2O + Phosphatidylethanolamine (dihexadecanoyl, n-C16:0) -> 1-Acyl-sn-glycero-3-phosphoethanolamine (n-C16:0) + H+ + Hexadecanoate (n-C16:0)  (periplasm)

117. Lysophospholipase L1 (2-acylglycerophosphoethanolamine, n-C16:0) (periplasm)
   1-Acyl-sn-glycero-3-phosphoethanolamine (n-C16:0) + H2O -> Sn-Glycero-3-phosphoethanolamine + H+ + Hexadecanoate (n-C16:0)  (periplasm)
   Genes: WP_009369175.1

118. Phospholipase A2 (phosphatidylethanolamine, n-C16:1) (periplasm)
   H2O + Phosphatidylethanolamine (dihexadec-9enoyl, n-C16:1) -> 1-Acyl-sn-glycero-3-phosphoethanolamine (n-C16:1) + H+ + Hexadecenoate (n-C16:1)  (periplasm)

119. Lysophospholipase L1 (2-acylglycerophosphoethanolamine, n-C16:1) (periplasm)
   1-Acyl-sn-glycero-3-phosphoethanolamine (n-C16:1) + H2O -> Sn-Glycero-3-phosphoethanolamine + H+ + Hexadecenoate (n-C16:1)  (periplasm)
   Genes: WP_009369175.1

120. Phospholipase A2 (phosphatidylethanolamine, n-C18:0) (periplasm)
   H2O + Phosphatidylethanolamine (dioctadecanoyl, n-C18:0) -> 1-Acyl-sn-glycero-3-phosphoethanolamine (n-C18:0) + H+ + Octadecanoate (n-C18:0)  (periplasm)

121. Lysophospholipase L1 (2-acylglycerophosphoethanolamine, n-C18:0) (periplasm)
   1-Acyl-sn-glycero-3-phosphoethanolamine (n-C18:0) + H2O -> Sn-Glycero-3-phosphoethanolamine + H+ + Octadecanoate (n-C18:0)  (periplasm)
   Genes: WP_009369175.1

122. Phospholipase A2 (phosphatidylethanolamine, n-C18:1) (periplasm)
   H2O + Phosphatidylethanolamine (dioctadec-11-enoyl, n-C18:1) -> 1-Acyl-sn-glycero-3-phosphoethanolamine (n-C18:1) + H+ + Octadecenoate (n-C18:1)  (periplasm)

123. Lysophospholipase L1 (2-acylglycerophosphoethanolamine, n-C18:1) (periplasm)
   1-Acyl-sn-glycero-3-phosphoethanolamine (n-C18:1) + H2O -> Sn-Glycero-3-phosphoethanolamine + H+ + Octadecenoate (n-C18:1)  (periplasm)
   Genes: WP_009369175.1